A KEGG organism pathway
Organism: Streptococcus agalactiae 138P (Prokaryotes > Bacteria > Bacilli > Streptococcus)
Derived from the reference map by orthology, which does not show that the pathway is active here.

Reaction sequence 1
1) D-Glucose 1-phosphate => dTDP-glucose. dTTP + D-Glucose 1-phosphate <=> Diphosphate + dTDP-glucose (R02328, EC 2.7.7.24). Catalysed by glucose-1-phosphate thymidylyltransferase: V193_05600.
2) dTDP-glucose => dTDP-4-oxo-6-deoxy-D-glucose. dTDP-glucose <=> dTDP-4-oxo-6-deoxy-D-glucose + H2O (R06513, EC 4.2.1.46). Catalysed by dTDP-glucose 4,6-dehydratase: V193_05590.
3) dTDP-4-oxo-6-deoxy-D-glucose <=> dTDP-4-dehydro-beta-L-rhamnose (R06514, EC 5.1.3.13). Catalysed by dTDP-4-dehydrorhamnose 3,5-epimerase: V193_05595.
4) dTDP-4-dehydro-beta-L-rhamnose => dTDP-L-rhamnose. dTDP-L-rhamnose + NADP+ <=> dTDP-4-dehydro-beta-L-rhamnose + NADPH + H+ (R02777, EC 1.1.1.133). Catalysed by dTDP-4-dehydrorhamnose reductase: V193_06340.

Further reactions
* D-Glucose 1-phosphate <=> D-Glucose 6-phosphate (R08639, EC 5.4.2.2). Catalysed by phosphoglucomutase: V193_02755, V193_04890.
* 1D-myo-Inositol 3-phosphate => myo-Inositol. 1D-myo-Inositol 3-phosphate + H2O <=> myo-Inositol + Orthophosphate (R01187, EC 3.1.3.25). Catalysed by myo-inositol-1(or 4)-monophosphatase: V193_04610.
* D-Glucose => D-Glucose 6-phosphate. ATP + D-Glucose <=> ADP + D-Glucose 6-phosphate (R00299, EC 2.7.1.2). Catalysed by glucokinase: V193_02650.

The pathway described above: Streptomycin biosynthesis - Streptococcus agalactiae 138P
KEGG pathway sagp00521
Class: Metabolism > Biosynthesis of other secondary metabolites

Modules complete in this genome
* dTDP-L-Rha biosynthesis, Glc-1P => dTDP-L-Rha (M00793)
